Glyoxylate and dicarboxylate metabolism in Ruminococcus bicirculans ERR1022350
Subsystem of AGORA2 Ruminococcus bicirculans ERR1022350, a genome-scale metabolic model of Ruminococcus bicirculans ERR1022350, version 2.01. It holds 4 reactions and 6 genes.

1. Glyoxylate Oxidase (GLXO1)
   glyoxylate + H2O + NAD+ -> 2 H+ + NADH + oxalate(2-)  (cytosol)
   Genes: ERR1022350.contigs.RAST.CDS.897
   MetaNetX MNXR100304

2. lacaldehyde reductase (S-propane-1,2-diol forming) (LCARS), EC 1.1.1.77
   H+ + (S)-lactaldehyde + NADH <-> (S)-propane-1,2-diol + NAD+  (cytosol)
   Genes: ERR1022350.contigs.RAST.CDS.126
   Rhea 15936; KEGG R02258; MetaNetX MNXR95714

3. Phosphoglycolate Phosphatase (PGLYCP), EC 3.1.3.18
   2-phosphonatoglycolate(3-) + H2O -> glycolate + phosphate  (cytosol)
   Genes: ERR1022350.contigs.RAST.CDS.1032 or ERR1022350.contigs.RAST.CDS.2133
   MetaNetX MNXR4193

4. L(+)-tartrate dehydratase (TARTD), EC 4.2.1.32
   L-tartrate -> H2O + Oxaloacetate  (cytosol)
   Genes: ERR1022350.contigs.RAST.CDS.1247 or ERR1022350.contigs.RAST.CDS.604
   MetaNetX MNXR8544